P2_G8 (Mvgnu/glyclact): Lysine metabolism
Organism: an organism or community that the file does not name
10 reactions and 7 genes.
The model file names no subsystems; reactions are grouped by the subsystem or pathway that their identifiers have in BiGG, VMH, KEGG or MetaCyc, so a group may be only a fragment of its pathway.

1. L-aminoadipate-semialdehyde dehydrogenase (NADH), EC 1.2.1.31
   L 2 Aminoadipate 6 semialdehyde + H2O + Nicotinamide adenine dinucleotide => L 2 Aminoadipate + 2 H+ + Nicotinamide adenine dinucleotide - reduced  (cytosol)
   Genes: MBJDDIIC_01384
   Rhea 12308, 12309; KEGG R03102; MetaNetX MNXR95158

2. 2 aminoadipate transaminase, EC 2.6.1.39
   2 Oxoadipate + L-Glutamate <=> L 2 Aminoadipate + 2-Oxoglutarate  (cytosol)
   Rhea 12601, 12602; KEGG R01939; MetaNetX MNXR95160

3. 5-aminopentanoate:2-oxoglutarate aminotransferase, EC 2.6.1.48
   5-Aminopentanoate + 2-Oxoglutarate <=> L-Glutamate + 5-Oxopentanoate  (cytosol)
   Rhea 10212, 10213; KEGG R02274; MetaNetX MNXR95904

4. Glutarate-semialdehyde:NAD+ oxidoreductase, EC 1.2.1.20
   H2O + Nicotinamide adenine dinucleotide + 5-Oxopentanoate <=> Glutarate + 2 H+ + Nicotinamide adenine dinucleotide - reduced  (cytosol)
   Genes: MBJDDIIC_02533
   Rhea 12064, 12065; KEGG R02401; MetaNetX MNXR102248

5. Glutaryl-CoA synthetase, EC 6.2.1.6
   ATP + Coenzyme A + Glutarate => ADP + Glutaryl-CoA mitochondria + Phosphate  (cytosol)
   Genes: MBJDDIIC_02575
   Rhea 14169, 14170; KEGG R02402; MetaNetX MNXR100212

6. Glutaryl CoAdihydrolipoamide S succinyltransferase, EC 2.3.1.61
   S-Glutaryldihydrolipoamide + Coenzyme A <=> Dihydrolipoamide + Glutaryl-CoA mitochondria  (cytosol)
   Genes: MBJDDIIC_00034 or MBJDDIIC_00035
   MetaNetX MNXR100213

7. Glutaryl-CoA dehydrogenase (citosol), EC 1.3.8.6, 1.3.99.7
   Flavin adenine dinucleotide oxidized + Glutaryl-CoA mitochondria + H+ => Crotonoyl-CoA + CO2 + Flavin adenine dinucleotide reduced  (cytosol)
   Genes: MBJDDIIC_01385
   Rhea 13389, 13390; KEGG R02487; MetaNetX MNXR100293

8. Lysine oxygenase, EC 1.13.12.2
   L-Lysine + O2 => 5-Aminopentanamide + CO2 + H2O + H+  (cytosol)
   Genes: MBJDDIIC_03127
   Rhea 14601, 14602; KEGG R00449; MetaNetX MNXR101258

9. 5 aminopentanamide amidohydrolase
   5-Aminopentanamide + H2O + H+ => 5-Aminopentanoate + Ammonium  (cytosol)

10. 2 Oxoadipatelipoamde 2 oxidoreductase decarboxylating and acceptor succinylating, EC 1.2.4.2
   2 Oxoadipate + H+ + Lipoamide => S-Glutaryldihydrolipoamide + CO2  (cytosol)
   Genes: MBJDDIIC_00035
   MetaNetX MNXR102246